Glycerophospholipid metabolism in an organism or community that the file does not name
Subsystem of L_acidophilus (behzadk/ParaGEM), a genome-scale metabolic model of an organism or community that the file does not name. It holds 36 reactions and 8 genes.
The model file names no subsystems; reactions are grouped by the subsystem or pathway that their identifiers have in BiGG, VMH, KEGG or MetaCyc, so a group may be only a fragment of its pathway.

reaction | equation | compartment | EC | gene rule | PMID
2-acyl-glycerophospho-ethanolamine acyltransferase (n-C12:0) | 2-Acyl-sn-glycero-3-phosphoethanolamine (n-C12:0) + ATP + Dodecanoate (n-C12:0) => AMP + Phosphatidylethanolamine (didodecanoyl, n-C12:0) + Diphosphate | cytosol | - | - | -
2-acyl-glycerophospho-ethanolamine acyltransferase (n-C14:1) | 2-Acyl-sn-glycero-3-phosphoethanolamine (n-C14:1) + ATP + Tetradecenoate (n-C14:1) => AMP + Phosphatidylethanolamine (ditetradec-7-enoyl, n-C14:1) + Diphosphate | cytosol | - | - | -
2-acyl-glycerophospho-ethanolamine acyltransferase (n-C16:1) | 2-Acyl-sn-glycero-3-phosphoethanolamine (n-C16:1) + ATP + Hexadecenoate (n-C16:1) => AMP + Phosphatidylethanolamine (dihexadec-9enoyl, n-C16:1) + Diphosphate | cytosol | - | - | -
2-acyl-glycerophospho-ethanolamine acyltransferase (n-C18:1) | 2-Acyl-sn-glycero-3-phosphoethanolamine (n-C18:1) + ATP + Octadecenoate (n-C18:1) => AMP + Phosphatidylethanolamine (dioctadec-11-enoyl, n-C18:1) + Diphosphate | cytosol | - | - | -
Acyl-(acyl carrier protein):phosphate acyltransferase (C14:0) | H+ + Myristoyl-ACP (n-C14:0ACP) + Phosphate => Acyl carrier protein + Tetradecanoyl-phosphate (n-C14:0) | cytosol | - | AAV43137_1 | -
Acyl-phosphate:glycerol-3-phosphate acyltransferase (C14:0) | Glycerol 3-phosphate + Tetradecanoyl-phosphate (n-C14:0) => 1-tetradecanoyl-sn-glycerol 3-phosphate + H+ + Phosphate | cytosol | - | AAV42965_1 | -
1-tetradecanoyl-sn-glycerol 3-phosphate O-acyltransferase (n-C14:0) | 1-tetradecanoyl-sn-glycerol 3-phosphate + Myristoyl-ACP (n-C14:0ACP) => Acyl carrier protein + 1,2-ditetradecanoyl-sn-glycerol 3-phosphate | cytosol | 2.3.1.51 | - | -
CDP-diacylglycerol synthetase (n-C14:0) | CTP + H+ + 1,2-ditetradecanoyl-sn-glycerol 3-phosphate => CDP-1,2-ditetradecanoylglycerol + Diphosphate | cytosol | 2.7.7.41 | AAV42306_1 | -
Phosphatidylglycerol synthase (n-C14:0) | CDP-1,2-ditetradecanoylglycerol + Glycerol 3-phosphate => CMP + H+ + Phosphatidylglycerophosphate (ditetradecanoyl, n-C14:0) | cytosol | - | - | -
Phosphatidylglycerol phosphate phosphatase (n-C14:0) | H2O + Phosphatidylglycerophosphate (ditetradecanoyl, n-C14:0) => Phosphatidylglycerol (ditetradecanoyl, n-C14:0) + Phosphate | cytosol | - | - | -
Acyl-(acyl carrier protein):phosphate acyltransferase (C18:0) | H+ + Octadecanoyl-ACP (n-C18:0ACP) + Phosphate => Acyl carrier protein + Octadecanoyl-phosphate (n-C18:0) | cytosol | - | AAV43137_1 | -
Acyl-phosphate:glycerol-3-phosphate acyltransferase (C18:0) | Glycerol 3-phosphate + Octadecanoyl-phosphate (n-C18:0) => 1-octadecanoyl-sn-glycerol 3-phosphate + H+ + Phosphate | cytosol | - | AAV42965_1 | -
1-octadecanoyl-sn-glycerol 3-phosphate O-acyltransferase (n-C18:0) | 1-octadecanoyl-sn-glycerol 3-phosphate + Octadecanoyl-ACP (n-C18:0ACP) => Acyl carrier protein + 1,2-dioctadecanoyl-sn-glycerol 3-phosphate | cytosol | 2.3.1.51 | - | -
CDP-diacylglycerol synthetase (n-C18:0) | CTP + H+ + 1,2-dioctadecanoyl-sn-glycerol 3-phosphate => CDP-1,2-dioctadecanoylglycerol + Diphosphate | cytosol | 2.7.7.41 | AAV42306_1 | -
Phosphatidylserine syntase (n-C18:0) | CDP-1,2-dioctadecanoylglycerol + L-Serine => CMP + H+ + Phosphatidylserine (dioctadecanoyl, n-C18:0) | cytosol | 2.7.8.8 | - | -
Phosphatidylserine decarboxylase (n-C18:0) | H+ + Phosphatidylserine (dioctadecanoyl, n-C18:0) => CO2 + Phosphatidylethanolamine (dioctadecanoyl, n-C18:0) | cytosol | 4.1.1.65 | - | -
Diacylglycerol kinase (n-C14:0) | 1,2-Diacyl-sn-glycerol (ditetradecanoyl, n-C14:0) + ATP => ADP + H+ + 1,2-ditetradecanoyl-sn-glycerol 3-phosphate | cytosol | - | AAV42415_1 | -
Diacylglycerol kinase (n-C14:1) | 1,2-Diacyl-sn-glycerol (ditetradec-7-enoyl, n-C14:1) + ATP => ADP + H+ + 1,2-ditetradec-7-enoyl-sn-glycerol 3-phosphate | cytosol | - | AAV42415_1 | -
Diacylglycerol kinase (n-C18:0) | 1,2-Diacyl-sn-glycerol (dioctadecanoyl, n-C18:0) + ATP => ADP + H+ + 1,2-dioctadecanoyl-sn-glycerol 3-phosphate | cytosol | - | AAV42415_1 | -
Lysophospholipase L2 (2-acylglycerophosphoethanolamine, n-C18:0) | 2-Acyl-sn-glycero-3-phosphoethanolamine (n-C18:0) + H2O => Sn-Glycero-3-phosphoethanolamine + H+ + Octadecanoate (n-C18:0) | cytosol | 3.1.1.5 | - | -
Glycerophosphodiester phosphodiesterase (Glycerophosphoethanolamine) | Sn-Glycero-3-phosphoethanolamine + H2O => Ethanolamine + Glycerol 3-phosphate + H+ | cytosol | 3.1.4.46 | AAV42002_1 or AAV42323_1 or AAV42383_1 | -
Glycerol-3-phosphate acyltransferase (C14:0) | Glycerol 3-phosphate + Myristoyl-ACP (n-C14:0ACP) => 1-tetradecanoyl-sn-glycerol 3-phosphate + Acyl carrier protein | cytosol | 2.3.1.15 | AAV43137_1 | -
Glycerol-3-phosphate acyltransferase (C18:0) | Glycerol 3-phosphate + Octadecanoyl-ACP (n-C18:0ACP) => 1-octadecanoyl-sn-glycerol 3-phosphate + Acyl carrier protein | cytosol | 2.3.1.15 | AAV42965_1 or AAV43137_1 | -
Glycerol-3-phosphate dehydrogenase (NAD) | Glycerol 3-phosphate + NAD+ <=> Dihydroxyacetone phosphate + H+ + NADH | cytosol | 1.1.1.94 | AAV42554_1 | -
Lysophospholipase L2 (2-acylglycerophosphoglycerol, n-C14:0) | 2-Acyl-sn-glycero-3-phosphoglycerol (n-C14:0) + H2O => Glycerophosphoglycerol + H+ + Tetradecanoate (n-C14:0) | cytosol | - | - | -
Glycerophosphodiester phosphodiesterase (Glycerophosphoglycerol) | Glycerophosphoglycerol + H2O => Glycerol + Glycerol 3-phosphate + H+ | cytosol | 3.1.4.46 | AAV42002_1 or AAV42323_1 or AAV42383_1 | -
Phosphatidate phosphatase (periplasmic, n-C14:0) | H2O + 1,2-ditetradecanoyl-sn-glycerol 3-phosphate => 1,2-Diacyl-sn-glycerol (ditetradecanoyl, n-C14:0) + Phosphate | periplasm | - | - | -
Phosphatidate phosphatase (periplasmic, n-C14:1) | H2O + 1,2-ditetradec-7-enoyl-sn-glycerol 3-phosphate => 1,2-Diacyl-sn-glycerol (ditetradec-7-enoyl, n-C14:1) + Phosphate | periplasm | - | - | -
Phosphatidate phosphatase (periplasmic, n-C18:0) | H2O + 1,2-dioctadecanoyl-sn-glycerol 3-phosphate => 1,2-Diacyl-sn-glycerol (dioctadecanoyl, n-C18:0) + Phosphate | periplasm | - | - | -
Phosphatidylglycerol phosphate phosphatase (periplasm, n-C14:0) | H2O + Phosphatidylglycerophosphate (ditetradecanoyl, n-C14:0) => Phosphatidylglycerol (ditetradecanoyl, n-C14:0) + Phosphate | periplasm | - | - | -
Phospholipase A1 (phosphatidylglycerol, n-C14:0) (periplasm) | H2O + Phosphatidylglycerol (ditetradecanoyl, n-C14:0) => 2-Acyl-sn-glycero-3-phosphoglycerol (n-C14:0) + H+ + Tetradecanoate (n-C14:0) | periplasm | - | - | -
Phospholipase A1 (phosphatidylethanolamine, n-C12:0) (periplasm) | H2O + Phosphatidylethanolamine (didodecanoyl, n-C12:0) => 2-Acyl-sn-glycero-3-phosphoethanolamine (n-C12:0) + Dodecanoate (n-C12:0) + H+ | periplasm | - | - | -
Phospholipase A1 (phosphatidylethanolamine, n-C14:1) (periplasm) | H2O + Phosphatidylethanolamine (ditetradec-7-enoyl, n-C14:1) => 2-Acyl-sn-glycero-3-phosphoethanolamine (n-C14:1) + H+ + Tetradecenoate (n-C14:1) | periplasm | - | - | -
Phospholipase A1 (phosphatidylethanolamine, n-C16:1) (periplasm) | H2O + Phosphatidylethanolamine (dihexadec-9enoyl, n-C16:1) => 2-Acyl-sn-glycero-3-phosphoethanolamine (n-C16:1) + H+ + Hexadecenoate (n-C16:1) | periplasm | - | - | -
Phospholipase A1 (phosphatidylethanolamine, n-C18:0) (periplasm) | H2O + Phosphatidylethanolamine (dioctadecanoyl, n-C18:0) => 2-Acyl-sn-glycero-3-phosphoethanolamine (n-C18:0) + H+ + Octadecanoate (n-C18:0) | periplasm | 3.1.1.32 | - | -
Phospholipase A1 (phosphatidylethanolamine, n-C18:1) (periplasm) | H2O + Phosphatidylethanolamine (dioctadec-11-enoyl, n-C18:1) => 2-Acyl-sn-glycero-3-phosphoethanolamine (n-C18:1) + H+ + Octadecenoate (n-C18:1) | periplasm | - | - | -